Pathway: Lysine degradation - Achromobacter xylosoxidans NH44784-1996
KEGG pathway axo00310
Organism: Achromobacter xylosoxidans NH44784-1996 (Prokaryotes > Bacteria > Betaproteobacteria > Achromobacter)
Projected from a reference pathway through KEGG orthologs, so not all of it need apply to this organism.
Class: Metabolism > Amino acid metabolism

## Reactions
* 5-Oxopentanoate <=> Glutarate. 5-Oxopentanoate + NAD+ + H2O <=> Glutarate + NADH + H+ (R02401, EC 1.2.1.20). Catalysed by succinate-semialdehyde dehydrogenase / glutarate-semialdehyde dehydrogenase: NH44784_022961, NH44784_060821.
* Glutarate => Glutaryl-CoA. Glutarate + Succinyl-CoA <=> Glutaryl-CoA + Succinate (R13035, EC 2.8.3.-). Catalysed by glutaryl-CoA transferase: NH44784_012561, NH44784_017641, NH44784_053261.
* Glutaryl-CoA => Crotonoyl-CoA. Glutaryl-CoA + Electron-transferring flavoprotein <=> Crotonoyl-CoA + Reduced electron-transferring flavoprotein + CO2 (R02488, EC 1.3.8.6). Catalysed by glutaryl-CoA dehydrogenase: NH44784_035191.
* Crotonoyl-CoA => (S)-3-Hydroxybutanoyl-CoA. (S)-3-Hydroxybutanoyl-CoA <=> Crotonoyl-CoA + H2O (R03026, EC 4.2.1.17). Catalysed by enoyl-CoA hydratase: NH44784_018051; 3-hydroxyacyl-CoA dehydrogenase / enoyl-CoA hydratase / 3-hydroxybutyryl-CoA epimerase: NH44784_061101.
* (S)-3-Hydroxybutanoyl-CoA <=> Acetoacetyl-CoA. (S)-3-Hydroxybutanoyl-CoA + NAD+ <=> Acetoacetyl-CoA + NADH + H+ (R01975, EC 1.1.1.35). Catalysed by 3-hydroxyacyl-CoA dehydrogenase / enoyl-CoA hydratase / 3-hydroxybutyryl-CoA epimerase: NH44784_061101.
* Acetoacetyl-CoA => Acetyl-CoA. 2 Acetyl-CoA <=> CoA + Acetoacetyl-CoA (R00238, EC 2.3.1.9). Catalysed by acetyl-CoA C-acetyltransferase: NH44784_020831, NH44784_041231, NH44784_058141, NH44784_058211, NH44784_061091, NH44784_063941.
* D-Lysine <=> 6-Amino-2-oxohexanoate (R13034). Catalysed by D-lysine oxidase: NH44784_046151.
* [Dihydrolipoyllysine-residue succinyltransferase] S-glutaryldihydrolipoyllysine => Glutaryl-CoA. Glutaryl-CoA + Enzyme N6-(dihydrolipoyl)lysine <=> CoA + [Dihydrolipoyllysine-residue succinyltransferase] S-glutaryldihydrolipoyllysine (R02571, EC 2.3.1.61). Catalysed by 2-oxoglutarate dehydrogenase E2 component (dihydrolipoamide succinyltransferase): NH44784_004321.
* Enzyme N6-(dihydrolipoyl)lysine => Enzyme N6-(lipoyl)lysine. Enzyme N6-(dihydrolipoyl)lysine + NAD+ <=> Enzyme N6-(lipoyl)lysine + NADH + H+ (R07618, EC 1.8.1.4). Catalysed by dihydrolipoyl dehydrogenase: NH44784_004311, NH44784_027011, NH44784_041831, NH44784_042391, NH44784_044821.
* (S)-5-Amino-3-oxohexanoic acid => Acetoacetate + L-3-Aminobutyryl-CoA. (S)-5-Amino-3-oxohexanoic acid + Acetyl-CoA <=> L-3-Aminobutyryl-CoA + Acetoacetate (R10564, EC 2.3.1.247). Catalysed by 3-keto-5-aminohexanoate cleavage enzyme: NH44784_028411.
* D-Lysine <=> 6-Amino-2-oxohexanoate. D-Lysine + 2-Oxo acid <=> 6-Amino-2-oxohexanoate + D-Amino acid (R02851, EC 2.6.1.21). Catalysed by D-alanine transaminase: NH44784_023941.
* L-Hydroxylysine => 5-Phosphooxy-L-lysine. GTP + L-Hydroxylysine <=> GDP + 5-Phosphooxy-L-lysine (R03378, EC 2.7.1.81). Catalysed by hydroxylysine kinase: NH44784_059951.
* 4-Trimethylammoniobutanal => 4-Trimethylammoniobutanoate. 4-Trimethylammoniobutanal + NAD+ + H2O <=> 4-Trimethylammoniobutanoate + NADH + H+ (R03283, EC 1.2.1.3). Catalysed by aldehyde dehydrogenase (NAD+): NH44784_041661.

## Other genes on the map
* NH44784_063311: Aldehyde dehydrogenase
